Ubiquinone and other terpenoid-quinone biosynthesis in Clostridium butyricum DSM 10702
Subsystem of AGORA 1.03 Clostridium butyricum DSM 10702, a genome-scale metabolic model of Clostridium butyricum DSM 10702. It holds 16 reactions and 2 genes.

- 2-Demethylmenaquinone 8 + S-Adenosyl-L-methionine ⇌ S-Adenosyl-L-homocysteine + H+ + Menaquinone 8 in the cytosol. S-adenosylmethione:2-demthylmenaquinone methyltransferase (menaquinone 8), no gene assigned.
- chorismate → 4-hydroxybenzoate + pyruvate in the cytosol. Chorismate pyruvate lyase (EC 4.1.3.40), no gene assigned.
- 4-hydroxybenzoate + all-trans-Octaprenyl diphosphate → 3-Octaprenyl-4-hydroxybenzoate + Diphosphate in the cytosol. Hydroxybenzoate octaprenyltransferase (EC 2.5.1.39), no gene assigned.
- 3-Octaprenyl-4-hydroxybenzoate + H+ → 2-Octaprenylphenol + CO2 in the cytosol. Octaprenyl-hydroxybenzoate decarboxylase (EC 4.1.1.98), encoded by g.31994.CDS.3438 or g.31994.CDS.3445.
- 2-Octaprenylphenol + 2 ATP + 3 H2O + NAD+ → 2-Octaprenyl-6-hydroxyphenol + 2 ADP + 3 H+ + NADH + 2 phosphate in the cytosol. 2-Octaprenylphenol hydroxylase (anaerobic), no gene assigned.
- 2-Octaprenyl-6-hydroxyphenol + S-Adenosyl-L-methionine → 2-Octaprenyl-6-methoxyphenol + S-Adenosyl-L-homocysteine + H+ in the cytosol. 2-octaprenyl-6-hydroxyphenol methylase (EC 2.1.1.222), no gene assigned.
- 2-Octaprenyl-6-methoxyphenol + 2 ATP + 3 H2O + NAD+ → 2-Octaprenyl-6-methoxy-1,4-benzoquinol + 2 ADP + 3 H+ + NADH + 2 phosphate in the cytosol. 2-octaprenyl-6-methoxyphenol hydroxylase (anaerobic), no gene assigned.
- 2-Octaprenyl-6-methoxy-1,4-benzoquinol + S-Adenosyl-L-methionine → 2-Octaprenyl-3-methyl-6-methoxy- 1,4-benzoquinol + S-Adenosyl-L-homocysteine + H+ in the cytosol. 2-Octaprenyl-6-methoxy-benzoquinol methylase (EC 2.1.1.201), no gene assigned.
- 2-Octaprenyl-3-methyl-6-methoxy- 1,4-benzoquinol + 2 ATP + 3 H2O + NAD+ → 2-Octaprenyl-3-methyl-5-hydroxy-6-methoxy-1,4-benzoquinol + 2 ADP + 3 H+ + NADH + 2 phosphate in the cytosol. 2-Octaprenyl-3-methyl-6-methoxy-1,4-benzoquinol hydroxylase (anaerobic), no gene assigned.
- 2-Octaprenyl-3-methyl-5-hydroxy-6-methoxy-1,4-benzoquinol + S-Adenosyl-L-methionine → S-Adenosyl-L-homocysteine + H+ + Ubiquinol-8 in the cytosol. 3-Dimethylubiquinonol 3-methyltransferase (EC 2.1.1.64), no gene assigned.
- 2-Oxoglutarate + H+ + Isochorismate ⇌ 2-Succinyl-6-hydroxy-2,4-cyclohexadiene-1-carboxylate + CO2 + pyruvate in the cytosol. 2 succinyl 6 hydroxy 2 4 cyclohexadiene 1 carboxylate synthase, no gene assigned.
- 2-Succinyl-6-hydroxy-2,4-cyclohexadiene-1-carboxylate → H2O + o-Succinylbenzoate in the cytosol. O-succinylbenzoate-CoA synthase (EC 4.2.1.113), no gene assigned.
- ATP + CoA + o-Succinylbenzoate → AMP + Diphosphate + O-Succinylbenzoyl-CoA in the cytosol. o-succinylbenzoate-CoA ligase (EC 6.2.1.26), no gene assigned.
- O-Succinylbenzoyl-CoA → CoA + 1,4-Dihydroxy-2-naphthoate in the cytosol. naphthoate synthase (EC 4.1.3.36), no gene assigned.
- 1,4-Dihydroxy-2-naphthoate + H+ + all-trans-Octaprenyl diphosphate → 2-Demethylmenaquinol 8 + CO2 + Diphosphate in the cytosol. 1,4-dihydroxy-2-naphthoate octaprenyltransferase (EC 2.5.1.74), no gene assigned.
- chorismate ⇌ Isochorismate in the cytosol. isochorismate synthase (EC 5.4.4.2), no gene assigned.